Valine, leucine, and isoleucine metabolism in Homo sapiens
Subsystem of blankName (saracardoso/Metabolic_Models), a genome-scale metabolic model of Homo sapiens. It holds 52 reactions and 48 genes.

- AKG + valine -> 3-methyl-2-oxobutyrate + glutamate in the cytosol. MAR03747 (EC 2.6.1.42), encoded by BCAT1. Closed in the default model.
- 3-methyl-2-oxobutyrate + H+ + NADH <-> NAD+ + 2-Hydroxy-Isovalerate in the cytosol. Formation of 2-Hydroxy-Isovalerate (EC 1.1.1.27), encoded by (LDHB and LDHA) or LDHB or LDHA or UEVLD or LDHC or LDHAL6A or LDHAL6B. PMID 1429566.
- AKG + isoleucine -> 2-oxo-3-methylvalerate + glutamate in the cytosol. MAR03777 (EC 2.6.1.42), encoded by BCAT1.
- 2-oxo-3-methylvalerate + H+ + NADH -> NAD+ + 2-Hydroxy-3-Methyl-Valerate in the cytosol. Formation of 2-Hydroxy-3-Methyl-Valerate (EC 1.1.1.27), encoded by (LDHB and LDHA) or LDHB or LDHA or UEVLD or LDHC or LDHAL6A or LDHAL6B. PMID 1429566. Closed in the default model.
- 2-methyl-3-oxopropanoate + H2O + NAD+ -> 2 H+ + methylmalonate + NADH in the cytosol. MAR04797 (EC 1.2.1.3), encoded by ALDH3A2 or ALDH2 or ALDH1B1 or ALDH9A1 or ALDH7A1. PMID 10947204, 10989432, 1527093, 16683190, 8120000, 8155713, 8634152, 9787093. Closed in the default model.
- AKG + leucine -> 4-methyl-2-oxopentanoate + glutamate in the cytosol. MAR06923 (EC 2.6.1.42, 2.6.1.6), encoded by BCAT1.
- 4-methyl-2-oxopentanoate + O2 -> beta-hydroxy-beta-methylbutyrate + CO2 in the cytosol. MAR06924 (EC 1.13.11.-), encoded by ALOXE3 or ALOX12B or IDO2. PMID 11027593, 11027593, 11027593, 11027593.
- 3-methylcrotonyl-CoA + ubiquinol <-> isovaleryl-CoA + ubiquinone in the mitochondria. MAR03769 (EC 1.3.8.4), encoded by IVD. PMID 3597357, 9214289.
- 3-methylcrotonyl-CoA + ATP + HCO3- -> 3-methylglutaconyl-CoA + ADP + H+ + Pi in the mitochondria. MAR03773 (EC 6.4.1.4), encoded by MCCC1 and MCCC2. PMID 11401427.
- 3-methylglutaconyl-CoA + H2O <-> HMG-CoA in the mitochondria. MAR03775 (EC 4.2.1.18), encoded by AUH. PMID 3071703.
- 3-methylglutaconyl-CoA + H2O -> CoA + H+ + 3-Methyl-Glutaconate in the mitochondria. Formation of 3-Methyl-Glutaconate, no gene assigned. PMID 7603789. Closed in the default model.
- 2-methyl-3-oxopropanoate + H2O + O2 -> H+ + H2O2 + methylmalonate in the cytosol. MAR03790 (EC 1.2.3.1), encoded by AOX1. PMID 11569919, 16143537. Closed in the default model.
- glycine + phenylacetyl-CoA -> CoA + H+ + Phenylacetylglycine_phacgly in the cytosol. Glycine N-Acyltransferase, Phenylacetate (EC 2.3.1.13), no gene assigned. Closed in the default model.
- H2O + HMG-CoA -> CoA + H+ + 3-Hydroxy-3-Methyl-Glutarate in the cytosol. Formation of 3-Hydroxy-3-Methyl-Glutarate, no gene assigned. PMID 11755680, 20470824.
- H+ + NADPH + 3-Methyl-Glutaconate -> NADP+ + 3-Methyl-Glutarate in the cytosol. Formation of 3-Methyl-Glutarate, no gene assigned. PMID 20882351, 21050883. Closed in the default model.
- H2O + 3-Hydroxyisovaleryl Coenzyme A -> CoA + H+ + 3-Hydroxyisovaleric Acid in the mitochondria. Formation of 3-Hydroxy-Isovalerate, no gene assigned. PMID 4684367, 7116632. Closed in the default model.
- 2-methylacetoacetyl-CoA + CoA -> acetyl-CoA + propanoyl-CoA in the mitochondria. MAR03206 (EC 2.3.1.16), encoded by HADHA and HADHB and ACAA2. PMID 10064897, 1121274, 15043762, 2575092, 6378901, 7958339.
- acetyl-CoA + isoleucine -> CoA + H+ + Acetyl Isoleucine (Chemspider Id: 9964364) in the mitochondria. Acetylation of Isoleucine, no gene assigned. PMID 24816252. Closed in the default model.
- acetyl-CoA + leucine -> CoA + H+ + N-Acetylleucine in the mitochondria. Acetylation of Leucine, no gene assigned. PMID 24816252. Closed in the default model.
- ATP + HCO3- + propanoyl-CoA -> ADP + H+ + methylmalonyl-CoA + Pi in the mitochondria. MAR03208 (EC 6.4.1.3), encoded by PCCB and PCCA. PMID 2740237, 6765947.
- methylmalonyl-CoA -> (R)-methylmalonyl-CoA in the mitochondria. MAR03213 (EC 5.1.99.1), encoded by MCEE. PMID 11481338, 2862845, 3071715, 13934211, 11481338.
- (R)-methylmalonyl-CoA -> succinyl-CoA in the mitochondria. MAR03215 (EC 5.4.99.2), encoded by MMUT. PMID 2453061, 6124211, 9285782.
- H+ + methylmalonyl-CoA -> CO2 + propanoyl-CoA in the mitochondria. MAR08787 (EC 4.1.1.9), encoded by MLYCD.
- propanoyl-CoA + ubiquinone -> acrylyl-CoA + ubiquinol in the mitochondria. MAR03211 (EC 1.3.8.7), encoded by ACADM. PMID 10502673, 3597357, 4062874.
- AMP + H+ + propanoyl-CoA -> CoA + propinol adenylate in the mitochondria. MAR03796 (EC 6.2.1.1, 6.2.1.17), encoded by ACSS3 or ACSS2 or ACSS1. PMID 10843999, 1924964, 2009071, 2884217, 7341659. Closed in the default model.
- H2O + methylmalonyl-CoA -> CoA + H+ + methylmalonate in the mitochondria. (S)-Methylmalonyl Coenzyme A Hydrolase (EC 3.1.2.17), no gene assigned. PMID 3071714, 6885824. Closed in the default model.
- CoA + H+ + methylmalonate -> (R)-methylmalonyl-CoA + H2O in the mitochondria. MAR03763 (EC 3.1.2.17, 1.2.1.18), encoded by ALDH6A1. PMID 3071714, 6885824.
- AKG + valine -> 3-methyl-2-oxobutyrate + glutamate in the mitochondria. MAR03744 (EC 2.6.1.42), encoded by BCAT2. PMID 12234469, 12504794, 8938168, 9681479, 974100.
- 3-methyl-2-oxobutyrate + CoA + NAD+ -> CO2 + isobutyryl-CoA + NADH in the mitochondria. MAR03748 (EC 1.2.1.25), encoded by BCKDHB and TMEM91 and BCKDHA.
- CoA + S-(2-methylpropanoyl)-dihydrolipoamide <-> dihydrolipoamide + isobutyryl-CoA in the mitochondria. MAR06417 (EC 2.3.1.168), encoded by DBT. PMID 9665099, 2699399, 9665099, 2699399.
- isobutyryl-CoA + ubiquinone -> methacrylyl-CoA + ubiquinol in the mitochondria. MAR03751 (EC 1.3.8.1, 1.3.99.12), encoded by ACADS or ACADSB. PMID 12855692, 6401712, 6874697, 3597357. Closed in the default model.
- H2O + methacrylyl-CoA -> 3-hydroxyisobutyryl-CoA in the mitochondria. MAR03753 (EC 4.2.1.17), encoded by HADHA and EHHADH and ECHS1. PMID 10671535, 12467702.
- 3-hydroxyisobutyryl-CoA + H2O -> 3-hydroxyisobutyrate + CoA + H+ in the mitochondria. MAR03755 (EC 3.1.2.4), encoded by HIBCH. PMID 11580916, 8188708.
- 3-hydroxyisobutyrate + NAD+ -> 2-methyl-3-oxopropanoate + H+ + NADH in the mitochondria. MAR03757 (EC 1.1.1.31, 1.1.1.35), encoded by HSD17B10 or HIBADH or HADH. PMID 10329704, 10989433, 16466957, 16794601, 6773478, 8313870, 8687463.
- 2-methyl-3-oxopropanoate + CoA + NAD+ -> (R)-methylmalonyl-CoA + H+ + NADH in the mitochondria. MAR03761 (EC 1.2.1.18), encoded by ALDH6A1. PMID 10989432, 2768248.
- 2-methyl-3-oxopropanoate + CoA + NAD+ -> CO2 + NADH + propanoyl-CoA in the mitochondria. MAR03795 (EC 1.2.1.27), encoded by ALDH6A1. PMID 10989432, 1527093, 2768248, 8120000.
- 2-methyl-3-oxopropanoate + glutamate <-> AKG + L-3-amino-isobutanoate in the mitochondria. MAR08088 (EC 2.6.1.22), encoded by ABAT.
- AKG + isoleucine -> 2-oxo-3-methylvalerate + glutamate in the mitochondria. MAR03778 (EC 2.6.1.42), encoded by BCAT2. PMID 12234469, 12504794, 8938168, 9681479, 974100.
- 2-oxo-3-methylvalerate + H+ + lipoamide -> CO2 + S-(2-methylbutanoyl)-dihydrolipoamide in the mitochondria. MAR06419 (EC 1.2.4.4), encoded by BCKDHB and TMEM91 and BCKDHA. PMID 11839747, 12387880, 15576032.
- CoA + S-(2-methylbutanoyl)-dihydrolipoamide -> 2-methylbutyryl-CoA + dihydrolipoamide in the mitochondria. MAR06420 (EC 2.3.1.168), encoded by DBT. PMID 1943690.
- 2-methylbutyryl-CoA + ubiquinone -> tiglyl-CoA + ubiquinol in the mitochondria. MAR03783 (EC 1.3.8.1, 1.3.99.12), encoded by ACADS or ACADSB. PMID 6401712. Closed in the default model.
- H2O + tiglyl-CoA -> (S)-3-hydroxy-2-methylbutyryl-CoA in the mitochondria. MAR03785 (EC 4.2.1.17), encoded by HADHA and EHHADH and ECHS1. PMID 10671535, 12467702.
- (S)-3-hydroxy-2-methylbutyryl-CoA + NAD+ <-> 2-methylacetoacetyl-CoA + H+ + NADH in the mitochondria. MAR03823 (EC 1.1.1.178, 1.1.1.35), encoded by HSD17B10 or HADH. PMID 10329704, 7639524, 8687463.
- (S)-3-hydroxy-2-methylbutyryl-CoA + H2O -> CoA + H+ + 2-Methyl-3-Hydroxy-Butyrate in the mitochondria. Formation of 2-Methyl-3-Hydroxy-Butyrate, no gene assigned. PMID 10755375, 1861461, 8487503. Closed in the default model.
- 2-oxo-3-methylvalerate + CoA + NAD+ -> 2-methylbutyryl-CoA + CO2 + NADH in the mitochondria. MAR03780 (EC 1.2.1.25), encoded by BCKDHB and TMEM91 and BCKDHA.
- 2-methyl-3-oxopropanoate + glutamate <-> AKG + D-3-amino-isobutanoate in the mitochondria. MAR03792 (EC 2.6.1.22, 2.6.1.40), encoded by AGXT2 or ABAT. PMID 5773299.
- AKG + leucine -> 4-methyl-2-oxopentanoate + glutamate in the mitochondria. MAR03765 (EC 2.6.1.42, 2.6.1.6), encoded by BCAT2. PMID 12234469, 12504794, 8938168, 9681479, 974100.
- 4-methyl-2-oxopentanoate + H+ + lipoamide -> CO2 + S-(3-methylbutanoyl)-dihydrolipoamide in the mitochondria. MAR06421 (EC 1.2.4.4), encoded by BCKDHB and TMEM91 and BCKDHA. PMID 11839747, 12387880, 15576032.
- CoA + S-(3-methylbutanoyl)-dihydrolipoamide -> dihydrolipoamide + isovaleryl-CoA in the mitochondria. MAR06422 (EC 2.3.1.168), encoded by DBT. PMID 1943690.
- 4-methyl-2-oxopentanoate + CoA + NAD+ -> CO2 + isovaleryl-CoA + NADH in the mitochondria. MAR03767 (EC 1.2.1.25), encoded by BCKDHB and TMEM91 and BCKDHA.
- 2-methyl-3-oxopropanoate + H2O + NAD+ -> 2 H+ + methylmalonate + NADH in the mitochondria. MAR03759 (EC 1.2.1.3, 1.2.3.1), encoded by ALDH3A2 or ALDH2 or ALDH1B1 or AOX1 or ALDH9A1 or ALDH7A1. PMID 10947204, 10989432, 1527093, 16683190, 8120000, 8155713, 8634152, 9787093.
- 3-methyl-2-oxobutyrate + H+ + lipoamide -> CO2 + S-(2-methylpropanoyl)-dihydrolipoamide in the mitochondria. MAR06416 (EC 1.2.4.4), encoded by BCKDHB and TMEM91 and BCKDHA. PMID 11839747, 12387880, 15576032.

Genes: HADHA, HADHB, ACAA2, PCCB, PCCA, ACADM, MCEE, MMUT, BCAT1, BCAT2, HSD17B10, HIBADH, HADH, ALDH6A1, ALDH3A2, ALDH2, ALDH1B1, ALDH9A1, ALDH7A1, DBT, BCKDHB, TMEM91, BCKDHA, ALOXE3, ALOX12B, IDO2, ABAT, MLYCD, ACADS, ACADSB, EHHADH, ECHS1, HIBCH, AOX1, IVD, MCCC1, MCCC2, AUH, AGXT2, ACSS3, ACSS2, ACSS1, LDHB, LDHA, UEVLD, LDHC, LDHAL6A, LDHAL6B